A KEGG organism pathway
Organism: Mycobacterium canettii CIPT 140060008 (Prokaryotes > Bacteria > Actinomycetota > Mycobacterium)
Derived from the reference map by orthology, which does not show that the pathway is active here.

[Reactions]
- Daidzin => Daidzein. Daidzin + H2O <=> Daidzein + beta-D-Glucose (R13051, EC 3.2.1.21). Catalysed by beta-glucosidase: bglS (BN44_10219).
- Genistin => Genistein. Genistin + H2O <=> Genistein + beta-D-Glucose (R13052, EC 3.2.1.21). Catalysed by beta-glucosidase: bglS.
- Isoquercitrin => Quercetin. Isoquercitrin + H2O <=> Quercetin + beta-D-Glucose (R13065, EC 3.2.1.21). Catalysed by beta-glucosidase: bglS.
- Naringenin 7-O-beta-D-glucoside => Naringenin. Naringenin 7-O-beta-D-glucoside + H2O <=> Naringenin + beta-D-Glucose (R13081, EC 3.2.1.21). Catalysed by beta-glucosidase: bglS.

Name of this pathway: Degradation of flavonoids - Mycobacterium canettii CIPT 140060008
KEGG pathway mcq00946
Class: Metabolism > Biosynthesis of other secondary metabolites
